544645.0 (lanl/friendlyNets): Amino sugar and nucleotide sugar metabolism
Organism: Butyricimonas virosa
11 reactions and 11 genes.
The model file names no subsystems; reactions are grouped by the subsystem or pathway that their identifiers have in BiGG, VMH, KEGG or MetaCyc, so a group may be only a fragment of its pathway.

- CDP-glucose → CDP-4-dehydro-6-deoxy-D-glucose + H2O in the cytosol. CDPglucose 4,6-hydro-lyase (EC 4.2.1.45), encoded by QRO49093.1.
- NADP + UDP-MurNAc ⇌ UDP-N-acetylglucosamine enolpyruvate + NADPH + H+ in the cytosol. UDP-N-acetylmuramate:NADP+ oxidoreductase (EC 1.1.1.158, 1.3.1.98), encoded by QRO49781.1.
- D-Glucosamine1-phosphate ⇌ D-Glucosamine phosphate in the cytosol. D-Glucosamine 1-phosphate 1,6-phosphomutase (EC 5.4.2.10), encoded by QRO48337.1.
- H2O + D-Glucosamine phosphate → NH3 + D-fructose-6-phosphate in the cytosol. D-glucosamine-6-phosphate aminohydrolase (ketol isomerizing) (EC 3.5.99.6), encoded by QRO52097.1.
- Acetyl-CoA + D-Glucosamine1-phosphate → N-Acetyl-D-glucosamine1-phosphate + CoA + H+ in the cytosol. Acetyl-CoA:D-glucosamine-1-phosphate N-acetyltransferase (EC 2.3.1.157), no gene assigned.
- UTP + N-Acetyl-D-glucosamine1-phosphate → PPi + UDP-N-acetylglucosamine in the cytosol. UTP:N-acetyl-alpha-D-glucosamine-1-phosphate uridylyltransferase (EC 2.7.7.23), no gene assigned.
- H2O + UDP-N-acetylglucosamine → N-Acetyl-D-mannosamine + UDP in the cytosol. UDP-N-acetyl-D-glucosamine 2-epimerase (EC 3.2.1.183, 5.1.3.14), encoded by QRO50496.1.
- UDP-N-acetylglucosamine ⇌ UDP-N-acetyl-D-mannosamine in the cytosol. UDP-N-acetyl-D-glucosamine 2-epimerase (EC 5.1.3.14), encoded by QRO50496.1.
- UDP-N-acetyl-D-mannosamine + H2O + 2 NAD ⇌ UDP-N-acetyl-D-mannosaminouronate + 2 NADH + 3 H+ in the cytosol. UDP-N-acetyl-D-mannosamine:NAD+ 1-oxidoreductase (EC 1.1.1.-, 1.1.1.336), encoded by QRO50497.1.
- UDP-N-acetylglucosamine + Phosphoenolpyruvate → Phosphate + UDP-N-acetylglucosamine enolpyruvate in the cytosol. Phosphoenolpyruvate:UDP-N-acetyl-D-glucosamine 1-carboxyvinyl-transferase (EC 2.5.1.7), encoded by QRO49879.1.
- H2O + 2 NAD + UDP-N-acetylglucosamine ⇌ UDP-N-acetyl-D-glucosaminouronate + 2 NADH + 3 H+ in the cytosol. UDP-N-acetyl-D-glucosamine:NAD+ 6-oxidoreductase (EC 1.1.1.136), encoded by QRO51717.1 or QRO50498.1 or QRO51753.1 or QRO49095.1.

Genes: QRO49093.1, QRO50496.1, QRO50497.1, QRO52097.1, QRO49781.1, QRO49879.1, QRO51717.1, QRO50498.1, QRO51753.1, QRO49095.1, QRO48337.1